PlantCoreMetabolism v1.3.0 (NAMlab/PlantEd): trehalosedegradationV
Organism: an organism or community that the file does not name
6 reactions.

1. GLUCOKIN-RXN:Glucokinase (GLUCOKIN_RXN_c_root), EC 2.7.1.2
   GLC + ATP => 0.85 H+ + GLC-6-P + ADP  (cytoplasm)

2. GLUCOKIN-RXN:Glucokinase (GLUCOKIN_RXN_p_root), EC 2.7.1.2
   GLC + ATP => 0.9 H+ + GLC-6-P + ADP  (plastid)

3. GLUCOKIN-RXN:Glucokinase (GLUCOKIN_RXN_c_stem), EC 2.7.1.2
   GLC + ATP => 0.85 H+ + GLC-6-P + ADP  (cytoplasm)

4. GLUCOKIN-RXN:Glucokinase (GLUCOKIN_RXN_p_stem), EC 2.7.1.2
   GLC + ATP => 0.9 H+ + GLC-6-P + ADP  (plastid)

5. GLUCOKIN-RXN:Glucokinase (GLUCOKIN_RXN_c_leaf), EC 2.7.1.2
   GLC + ATP => 0.85 H+ + GLC-6-P + ADP  (cytoplasm)

6. GLUCOKIN-RXN:Glucokinase (GLUCOKIN_RXN_p_leaf), EC 2.7.1.2
   GLC + ATP => 0.9 H+ + GLC-6-P + ADP  (plastid)